A KEGG organism pathway
Organism: Curtobacterium flaccumfaciens AGQB46 (Prokaryotes > Bacteria > Actinomycetota > Curtobacterium)
Projected from a reference pathway through KEGG orthologs, so not all of it need apply to this organism.
Only part of this genome's gene assignments is listed here.

Reaction sequence 1 (genes listed for only part of it)
(1) L-Aspartate => 4-Phospho-L-aspartate. Reaction R00480.
(2) 4-Phospho-L-aspartate => L-Aspartate 4-semialdehyde. Reaction R02291.
(3) L-Aspartate 4-semialdehyde => (2S,4S)-4-Hydroxy-2,3,4,5-tetrahydrodipicolinate. L-Aspartate 4-semialdehyde + Pyruvate <=> (2S,4S)-4-Hydroxy-2,3,4,5-tetrahydrodipicolinate + H2O (R10147, EC 4.3.3.7). Catalysed by 4-hydroxy-tetrahydrodipicolinate synthase: dapA (OE229_08470).
(4) (2S,4S)-4-Hydroxy-2,3,4,5-tetrahydrodipicolinate => 2,3,4,5-Tetrahydrodipicolinate. Reaction R04198 or R04199.
(5) 2,3,4,5-Tetrahydrodipicolinate => N-Succinyl-2-L-amino-6-oxoheptanedioate. Succinyl-CoA + 2,3,4,5-Tetrahydrodipicolinate + H2O <=> CoA + N-Succinyl-2-L-amino-6-oxoheptanedioate (R04365, EC 2.3.1.117). Catalysed by 2,3,4,5-tetrahydropyridine-2,6-dicarboxylate N-succinyltransferase: dapD (OE229_07210).
(6) N-Succinyl-2-L-amino-6-oxoheptanedioate <=> N-Succinyl-LL-2,6-diaminoheptanedioate. Reaction R04475.
(7) N-Succinyl-LL-2,6-diaminoheptanedioate => LL-2,6-Diaminoheptanedioate. N-Succinyl-LL-2,6-diaminoheptanedioate + H2O <=> Succinate + LL-2,6-Diaminoheptanedioate (R02734, EC 3.5.1.18). Catalysed by succinyl-diaminopimelate desuccinylase: dapE (OE229_07215).
(8) LL-2,6-Diaminoheptanedioate <=> meso-2,6-Diaminoheptanedioate (R02735, EC 5.1.1.7). Catalysed by diaminopimelate epimerase: dapF (OE229_08525).
(9) meso-2,6-Diaminoheptanedioate => L-Lysine. meso-2,6-Diaminoheptanedioate <=> L-Lysine + CO2 (R00451, EC 4.1.1.20). Catalysed by diaminopimelate decarboxylase: lysA (OE229_12725).

The pathway described above: Lysine biosynthesis - Curtobacterium flaccumfaciens AGQB46
KEGG pathway cpoi00300
Class: Metabolism > Amino acid metabolism

Modules complete in this genome
- Lysine biosynthesis, succinyl-DAP pathway, aspartate => lysine (M00016)
